AGORA2 Escherichia coli TT12B: Tryptophan metabolism
Organism: Escherichia coli TT12B
11 reactions and 12 genes.

reaction | equation | compartment | EC | gene rule | PMID
Acetyl Coenzyme A C-Acetyltransferase | 2 Acetyl-CoA ⇌ Acetoacetyl-CoA + Coenzyme A | cytosol | 2.3.1.9 | (BC50_RS02195 or BC50_RS09640) or (BC50_RS07355 or BC50_RS09640 or BC50_RS02195) | -
anthranilate synthase | chorismate + L-glutamine → anthranilate + L-glutamate + proton + Pyruvate | cytosol | 4.1.3.27 | 1005555.3.1999_2_5.peg or 1005555.3.2000_1.peg | -
anthranilate phosphoribosyltransferase | anthranilate + 5-Phospho-alpha-D-ribose 1-diphosphate → Diphosphate + N-(5-Phospho-D-ribosyl)anthranilate | cytosol | 2.4.2.18 | 1005555.3.1999_2_5.peg | -
phosphoribosylanthranilate isomerase | N-(5-Phospho-D-ribosyl)anthranilate ⇌ 1-(2-Carboxyphenylamino)-1-deoxy-D-ribulose 5-phosphate | cytosol | 5.3.1.24 | 1005555.3.1998_9_6.peg | -
indole-3-glycerol-phosphate synthase | 1-(2-Carboxyphenylamino)-1-deoxy-D-ribulose 5-phosphate + proton → C-(3-Indolyl)-glycerol 3-phosphate + Carbon dioxide + Water | cytosol | 4.1.1.48 | 1005555.3.1998_9_6.peg | -
tryptophan synthase (indoleglycerol phosphate) | C-(3-Indolyl)-glycerol 3-phosphate + L-serine → Glyceraldehyde 3-phosphate + Water + L-tryptophan | cytosol | 4.2.1.20 | 1005555.3.1996_10.peg or 1005555.3.1997_11.peg | -
(1S,2R)-1-C-(indol-3-yl)glycerol 3-phosphate | C-(3-Indolyl)-glycerol 3-phosphate ⇌ Glyceraldehyde 3-phosphate + Indole | cytosol | 4.2.1.20 | BC50_RS15370 and BC50_RS15375 | -
tryptophan synthase (indole) | Indole + L-serine → Water + L-tryptophan | cytosol | 4.2.1.122, 4.2.1.20 | BC50_RS15375 and BC50_RS15370 | -
Tryptophan 2-monooxygenase | O2 + L-tryptophan → Carbon dioxide + Water + Indole-3-acetamide | cytosol | 1.13.12.3 | - | -
Tryptophanase (L-tryptophan) irreversible | Water + L-tryptophan → Indole + Ammonium + Pyruvate | cytosol | - | - | -
anthranilate synthase 2 | chorismate + Ammonium → anthranilate + Water + proton + Pyruvate | cytosol | 4.1.3.27 | BC50_RS15355 and BC50_RS15360 | -

Genes: BC50_RS02195, BC50_RS09640, BC50_RS07355, 1005555.3.1999_2_5.peg, 1005555.3.2000_1.peg, BC50_RS15355, BC50_RS15360, 1005555.3.1998_9_6.peg, 1005555.3.1996_10.peg, 1005555.3.1997_11.peg, BC50_RS15375, BC50_RS15370